AGORA2 Staphylococcus aureus M1199: Peptide metabolism
Organism: Staphylococcus aureus M1199
18 reactions and 3 genes.

1. Hydrolysis of L-alanyl-L-aspartate, EC 3.4.11.23
   L-alanyl-L-aspartate + H2O <-> L-alanine + L-aspartate  (cytosol)
   Genes: U75_RS05415 or U75_RS14180 or U75_RS17180

2. Hydrolysis of L-alanyl-L-glutamine, EC 3.4.11.23
   L-alanyl-L-glutamine + H2O <-> L-alanine + L-glutamine  (cytosol)
   Genes: U75_RS05415 or U75_RS14180 or U75_RS17180

3. Hydrolysis of L-alanyl-L-glutamate, EC 3.4.11.23
   L-alanyl-L-glutamate + H2O <-> L-alanine + L-glutamate  (cytosol)
   Genes: U75_RS05415 or U75_RS14180 or U75_RS17180

4. Hydrolysis of L-alanylglycine, EC 3.4.11.23
   L-alanylglycine + H2O <-> L-alanine + Glycine  (cytosol)
   Genes: U75_RS05415 or U75_RS14180 or U75_RS17180

5. Hydrolysis of L-alanyl-L-histidine, EC 3.4.11.23
   L-alanyl-L-histidine + H2O <-> L-alanine + L-histidine  (cytosol)
   Genes: U75_RS05415 or U75_RS14180 or U75_RS17180

6. Hydrolysis of L-alanyl-L-leucine, EC 3.4.11.23
   L-alanyl-L-leucine + H2O <-> L-alanine + L-leucine  (cytosol)
   Genes: U75_RS05415 or U75_RS14180 or U75_RS17180

7. Hydrolysis of L-alanyl-L-threonine, EC 3.4.11.23
   L-alanyl-L-threonine + H2O <-> L-alanine + L-threonine  (cytosol)
   Genes: U75_RS05415 or U75_RS14180 or U75_RS17180

8. Hydrolysis of L-methionyl-L-alanine, EC 3.4.11.23
   H2O + L-methionyl-L-alanine <-> L-alanine + L-methionine  (cytosol)
   Genes: U75_RS05415 or U75_RS14180 or U75_RS17180

9. Hydrolysis of Glycyl-L-methionine, EC 3.4.11.23
   Glycyl-L-methionine + H2O <-> Glycine + L-methionine  (cytosol)
   Genes: U75_RS05415 or U75_RS14180 or U75_RS17180

10. Hydrolysis of Glycyl-L-asparagine, EC 3.4.11.23
   Glycyl-L-asparagine + H2O <-> L-asparagine + Glycine  (cytosol)
   Genes: U75_RS05415 or U75_RS14180 or U75_RS17180

11. Hydrolysis of Glycyl-L-aspartate, EC 3.4.11.23
   Glycyl-L-aspartate + H2O <-> L-aspartate + Glycine  (cytosol)
   Genes: U75_RS05415 or U75_RS14180 or U75_RS17180

12. Hydrolysis of Glycyl-L-glutamine, EC 3.4.11.23
   Glycyl-L-glutamine + H2O <-> L-glutamine + Glycine  (cytosol)
   Genes: U75_RS05415 or U75_RS14180 or U75_RS17180

13. Hydrolysis of Glycyl-L-glutamate, EC 3.4.11.23
   Glycyl-L-glutamate + H2O <-> L-glutamate + Glycine  (cytosol)
   Genes: U75_RS05415 or U75_RS14180 or U75_RS17180

14. Hydrolysis of Glycylleucine, EC 3.4.11.2
   Glycylleucine + H2O <-> Glycine + L-leucine  (cytosol)
   Genes: U75_RS05415 or U75_RS14180 or U75_RS17180

15. Hydrolysis of Glycylphenylalanine, EC 3.4.11.2
   Glycylphenylalanine + H2O <-> Glycine + L-phenylalanine  (cytosol)
   Genes: U75_RS05415 or U75_RS14180 or U75_RS17180

16. Hydrolysis of Prolylglycine, EC 3.4.13.18
   Glycylproline + H2O <-> Glycine + L-proline  (cytosol)
   Genes: U75_RS05415 or U75_RS14180 or U75_RS17180

17. Hydrolysis of Glycyl-L-tyrosine, EC 3.4.11.23
   Glycyl-L-tyrosine + H2O <-> Glycine + L-tyrosine  (cytosol)
   Genes: U75_RS05415 or U75_RS14180 or U75_RS17180

18. Gly-Cys aminopeptidase
   Gly-Cys + H2O -> L-cysteine + Glycine  (cytosol)
   Genes: U75_RS05415 or U75_RS14180 or U75_RS17180

Genes: U75_RS05415, U75_RS14180, U75_RS17180